One subsystem of 281310.6 (emmamglass/PATHGENN), a genome-scale metabolic model of Haemophilus influenzae 86-028NP: 3 reactions and 4 genes.
The model file names no subsystems; reactions are grouped by the subsystem or pathway that their identifiers have in BiGG, VMH, KEGG or MetaCyc, so a group may be only a fragment of its pathway.
The model names genes by KEGG entries, such as dex:HWD60_13890. These are probably homologs, not this organism's own genes.

1. Probable Enoyl-Coa Hydratase/Isomerase, EC 4.2.1.-, 4.2.1.17, 4.2.1.55
   Crotonyl-CoA + H2O ⇌ (S)-3-Hydroxybutyryl-CoA  (cytosol)
   Genes: dex:HWD60_13890

2. primary_alcohol:NAD+ oxidoreductase, EC 1.1.1.1, 1.1.1.71
   1-Alcohol + NAD ⇌ NADH + H+ + RCHO  (cytosol)
   Genes: hip:CGSHiEE_02335 or hin:HI0185

3. Acetyl-Coa C-Acyltransferase, Putative / 3-Ketoacyl-Coa Thiolase, Putative, EC 2.3.1.9
   2 Acetyl-CoA ⇌ CoA + Acetoacetyl-CoA  (cytosol)
   Genes: hit:NTHI0932

Subsystem: Fatty Acid Degradation